One subsystem of blankName (saracardoso/Metabolic_Models), a genome-scale metabolic model of Homo sapiens: 6 reactions and 13 genes.

1. MAR06509, EC 3.6.1.9, 3.6.1.18
   FAD + H2O -> AMP + FMN + 2 H+  (cytosol)
   Genes: ENPP3 or ENPP1
   Evidence: PMID 11579996, 11946484, 1315502, 5636362, 8881717, 9211338 Closed in the default model.

2. MAR06507, EC 3.1.3.2
   FMN + H2O -> Pi + riboflavin  (cytosol)
   Genes: ACP3 or ACP5 or ACP4 or ACP1 or PXYLP1 or ACP6 or ACP7
   Evidence: PMID 12623014, 14630025 Closed in the default model.

3. MAR06506, EC 2.7.1.26
   ATP + riboflavin -> ADP + FMN + H+  (cytosol)
   Genes: RFK
   Evidence: PMID 12623014, 14630025

4. MAR06508, EC 2.7.7.2
   ATP + FMN + H+ -> FAD + PPi  (cytosol)
   Genes: FLAD1 or LENEP
   Evidence: PMID 16643857, 2157358, 6298797

5. MAR06510, EC 1.5.1.38
   FAD + H+ + NADH -> FADH2 + NAD+  (cytosol)
   Evidence: PMID 10620517 Closed in the default model.

6. MAR06511, EC 1.5.1.30
   FAD + H+ + NADPH -> FADH2 + NADP+  (cytosol)
   Genes: BLVRB
   Evidence: PMID 10620517

Genes: RFK, ACP3, ACP5, ACP4, ACP1, PXYLP1, ACP6, ACP7, FLAD1, LENEP, ENPP3, ENPP1, BLVRB

Subsystem: Riboflavin metabolism